AGORA2 Sarcina nov ERR1022468: Glycolysis/gluconeogenesis
Organism: Sarcina nov ERR1022468
29 reactions and 33 genes.

reaction | equation | compartment | EC | gene rule | PMID
6-phospho-beta-glucosidase | H2O + Salicin 6-phosphate => 2-(Hydroxymethyl)phenol + D-Glucose 6-phosphate | cytosol | 3.2.1.86 | ERR1022468.contigs.RAST.CDS.3114 or ERR1022468.contigs.RAST.CDS.1255 or ERR1022468.contigs.RAST.CDS.3120 or ERR1022468.contigs.RAST.CDS.3598 or ERR1022468.contigs.RAST.CDS.2745 or ERR1022468.contigs.RAST.CDS.3034 | -
alpha-D-Glucose 6-phosphate ketol-isomerase | D-Glucose 6-phosphate <=> beta-D-glucose 6-phosphate | cytosol | 5.3.1.9 | ERR1022468.contigs.RAST.CDS.2702 or ERR1022468.contigs.RAST.CDS.3117 | -
beta-D-Glucose 6-phosphate ketol-isomerase | beta-D-glucose 6-phosphate <=> D-Fructose 6-phosphate | cytosol | 5.3.1.9 | ERR1022468.contigs.RAST.CDS.3117 or ERR1022468.contigs.RAST.CDS.2702 | -
Phosphofructokinase | ATP + D-Fructose 6-phosphate => ADP + D-Fructose 1,6-bisphosphate + H+ | cytosol | 2.7.1.11 | ERR1022468.contigs.RAST.CDS.2724 or ERR1022468.contigs.RAST.CDS.460 | -
Fructose-Bisphosphate Aldolase | D-Fructose 1,6-bisphosphate <=> Dihydroxyacetone phosphate + Glyceraldehyde 3-phosphate | cytosol | 4.1.2.13 | ERR1022468.contigs.RAST.CDS.1027 | -
Triose-Phosphate Isomerase | Dihydroxyacetone phosphate <=> Glyceraldehyde 3-phosphate | cytosol | 5.3.1.1 | ERR1022468.contigs.RAST.CDS.1540 | -
Glyceraldehyde-3-Phosphate Dehydrogenase | Glyceraldehyde 3-phosphate + NAD+ + phosphate <=> 3-Phospho-D-glyceroyl phosphate + H+ + NADH | cytosol | 1.2.1.12, 1.2.1.59 | ERR1022468.contigs.RAST.CDS.1542 | -
Acylphosphatase | 3-Phospho-D-glyceroyl phosphate + H2O => 3-Phospho-D-glycerate + H+ + phosphate | cytosol | 3.6.1.7 | ERR1022468.contigs.RAST.CDS.2571 | -
Phosphoglycerate Kinase | 3-Phospho-D-glycerate + ATP <=> 3-Phospho-D-glyceroyl phosphate + ADP | cytosol | 2.7.2.3 | ERR1022468.contigs.RAST.CDS.1541 | -
Phosphoglycerate Mutase | D-Glycerate 2-phosphate <=> 3-Phospho-D-glycerate | cytosol | 5.4.2.1, 5.4.2.11, 5.4.2.12 | ERR1022468.contigs.RAST.CDS.1538 | -
Glucose-6-Phosphate Isomerase | D-Glucose 6-phosphate <=> D-Fructose 6-phosphate | cytosol | 5.3.1.9 | ERR1022468.contigs.RAST.CDS.2702 or ERR1022468.contigs.RAST.CDS.3117 | -
Phosphoglucomutase | D-Glucose 1-phosphate <=> D-Glucose 6-phosphate | cytosol | 5.4.2.2, 5.4.2.5, 5.4.2.8 | ERR1022468.contigs.RAST.CDS.1971 | -
Salicin 6 phosphate glucohydrolase | H2O + Salicin 6-phosphate => 2-(Hydroxymethyl)phenol + beta-D-glucose 6-phosphate | cytosol | 3.2.1.86 | ERR1022468.contigs.RAST.CDS.3120 or ERR1022468.contigs.RAST.CDS.3598 or ERR1022468.contigs.RAST.CDS.1255 or ERR1022468.contigs.RAST.CDS.3114 or ERR1022468.contigs.RAST.CDS.3034 or ERR1022468.contigs.RAST.CDS.2745 | -
Arbutin 6-phosphate glucohydrolase | Arbutin 6-phosphate + H2O => D-Glucose 6-phosphate + Hydroquinone | cytosol | 3.2.1.86 | ERR1022468.contigs.RAST.CDS.2745 or ERR1022468.contigs.RAST.CDS.3034 or ERR1022468.contigs.RAST.CDS.1255 or ERR1022468.contigs.RAST.CDS.3114 or ERR1022468.contigs.RAST.CDS.3120 or ERR1022468.contigs.RAST.CDS.3598 | -
Arbutin 6-phosphate glucohydrolase | Arbutin 6-phosphate + H2O => beta-D-glucose 6-phosphate + Hydroquinone | cytosol | 3.2.1.86 | ERR1022468.contigs.RAST.CDS.3598 or ERR1022468.contigs.RAST.CDS.3120 or ERR1022468.contigs.RAST.CDS.3114 or ERR1022468.contigs.RAST.CDS.1255 or ERR1022468.contigs.RAST.CDS.3034 or ERR1022468.contigs.RAST.CDS.2745 | -
alcohol dehydrogenase (ethanol) | Ethanol + NAD+ <=> Acetaldehyde + H+ + NADH | cytosol | 1.1.1.1, 1.1.1.71 | ERR1022468.contigs.RAST.CDS.877 or ERR1022468.contigs.RAST.CDS.387 or ERR1022468.contigs.RAST.CDS.3621 | -
Aldehyde Dehydrogenase (Acetaldehyde, NAD) | Acetaldehyde + H2O + NAD+ => Acetate + 2 H+ + NADH | cytosol | 1.2.1.3, 1.2.1.5 | ERR1022468.contigs.RAST.CDS.1000 | -
Acetyl Coenzyme A Synthetase | Acetate + ATP + CoA => Acetyl-CoA + AMP + Diphosphate | cytosol | 6.2.1.1 | - | -
6-phospho-beta-glucosidase | 6-Phospho-beta-D-glucosyl-(1,4)-D-glucose + H2O => D-Glucose 6-phosphate + D-glucose | cytosol | 3.2.1.86 | ERR1022468.contigs.RAST.CDS.3120 or ERR1022468.contigs.RAST.CDS.3598 or ERR1022468.contigs.RAST.CDS.3114 or ERR1022468.contigs.RAST.CDS.1255 or ERR1022468.contigs.RAST.CDS.3034 or ERR1022468.contigs.RAST.CDS.2745 | -
aldose 1-epimerase (glucose), reversible | beta D-glucose <=> D-glucose | cytosol | 5.1.3.3 | ERR1022468.contigs.RAST.CDS.3152 | -
Hexokinase (D-Glucose:ATP) | ATP + D-glucose => ADP + D-Glucose 6-phosphate + H+ | cytosol | 2.7.1.1, 2.7.1.2 | - | -
Enolase | D-Glycerate 2-phosphate <=> H2O + Phosphoenolpyruvate | cytosol | 4.2.1.11 | ERR1022468.contigs.RAST.CDS.2000 or ERR1022468.contigs.RAST.CDS.2487 | -
Pyruvate Kinase | ADP + H+ + Phosphoenolpyruvate => ATP + Pyruvate | cytosol | 2.7.1.40 | ERR1022468.contigs.RAST.CDS.2725 or ERR1022468.contigs.RAST.CDS.3469 | -
L-Lactate Dehydrogenase | L-lactate + NAD+ <=> H+ + NADH + Pyruvate | cytosol | 1.1.1.27 | ERR1022468.contigs.RAST.CDS.3083 or ERR1022468.contigs.RAST.CDS.1676 or ERR1022468.contigs.RAST.CDS.3428 | -
Pyruvate,phosphate dikinase. | ATP + phosphate + Pyruvate => AMP + H+ + Phosphoenolpyruvate + Diphosphate | cytosol | 2.7.9.1 | ERR1022468.contigs.RAST.CDS.2546 | -
fructose-1-phosphate kinase | ATP + D-Fructose 1-phosphate => ADP + D-Fructose 1,6-bisphosphate + H+ | cytosol | 2.7.1.56 | ERR1022468.contigs.RAST.CDS.3558 and unknown gene | -
glucose-1-phosphate adenylyltransferase | ATP + D-Glucose 1-phosphate + H+ => ADP alpha-D-glucoside(2-) + Diphosphate | cytosol | 2.7.7.27 | ERR1022468.contigs.RAST.CDS.1533 and ERR1022468.contigs.RAST.CDS.1532 | -
Phosphofructokinase | ATP + D-Tagatose 6-phosphate => ADP + H+ + D-Tagatose 1,6-biphosphate | cytosol | 2.7.1.11 | (ERR1022468.contigs.RAST.CDS.3558 and unknown gene) or (ERR1022468.contigs.RAST.CDS.2724 or ERR1022468.contigs.RAST.CDS.460) | -
D-Glyceraldehyde:NAD+ Oxidoreductase Ec:1.2.1.3 | D-Glyceraldehyde + H2O + NAD+ <=> D-glycerate + 2 H+ + NADH | cytosol | 1.2.1.3 | ERR1022468.contigs.RAST.CDS.1000 | -

Genes: ERR1022468.contigs.RAST.CDS.3114, ERR1022468.contigs.RAST.CDS.1255, ERR1022468.contigs.RAST.CDS.3120, ERR1022468.contigs.RAST.CDS.3598, ERR1022468.contigs.RAST.CDS.2745, ERR1022468.contigs.RAST.CDS.3034, ERR1022468.contigs.RAST.CDS.2571, ERR1022468.contigs.RAST.CDS.877, ERR1022468.contigs.RAST.CDS.387, ERR1022468.contigs.RAST.CDS.3621, ERR1022468.contigs.RAST.CDS.1000, ERR1022468.contigs.RAST.CDS.2000, ERR1022468.contigs.RAST.CDS.2487, ERR1022468.contigs.RAST.CDS.1027, ERR1022468.contigs.RAST.CDS.3558, ERR1022468.contigs.RAST.CDS.2702, ERR1022468.contigs.RAST.CDS.3117, ERR1022468.contigs.RAST.CDS.3152, ERR1022468.contigs.RAST.CDS.1542, ERR1022468.contigs.RAST.CDS.1533, ERR1022468.contigs.RAST.CDS.1532, ERR1022468.contigs.RAST.CDS.3083, ERR1022468.contigs.RAST.CDS.1676, ERR1022468.contigs.RAST.CDS.3428, ERR1022468.contigs.RAST.CDS.2724, ERR1022468.contigs.RAST.CDS.460, ERR1022468.contigs.RAST.CDS.1541, ERR1022468.contigs.RAST.CDS.1538, ERR1022468.contigs.RAST.CDS.1971, ERR1022468.contigs.RAST.CDS.2546, ERR1022468.contigs.RAST.CDS.2725, ERR1022468.contigs.RAST.CDS.3469, ERR1022468.contigs.RAST.CDS.1540